output_orthofinder_from_HS (PaulineGHG/aucomana): 5-methoxybenzimidazolyl adenosylcobamide biosynthesis from adenosylcobinamide-GDP
Organism: an organism or community that the file does not name
3 reactions and 3 genes.

1. nicotinate-nucleotide--dimethylbenzimidazole phosphoribosyltransferase
   β-nicotinate D-ribonucleotide + 5-methoxybenzimidazole → 5-methoxybenzimidazole ribotide phosphate + nicotinate + H+  (cytosol)
   Genes: SF2059

2. cobalamin 5'-phosphate synthase
   adenosylcobinamide-GDP + 5-methoxybenzimidazole ribotide phosphate → Coα-[α-(5-methoxybenzimidazolyl)]-Coβ-adenosylcobamide 5'-phosphate + GMP + H+  (cytosol)
   Genes: SF2060

3. alpha-ribazole phosphatase
   Coα-[α-(5-methoxybenzimidazolyl)]-Coβ-adenosylcobamide 5'-phosphate + H2O → Coα-[α-(5-methoxybenzimidazolyl)]-Coβ-adenosylcobamide + phosphate  (cytosol)
   Genes: SF0643